Reactions with no subsystem in Marvinbryantia formatexigens
Subsystem of Marvinbryantia_formatexigens_I_52_DSM_14469 (opencobra/cobratoolbox), a genome-scale metabolic model of Marvinbryantia formatexigens. It holds 1 reaction.

reaction | equation | compartment | EC | gene rule | PMID
biomass524 | 0.020024 NADP+ + 35.2379 H2O + 0.30335 L-glutamate(1-) + 0.020024 acyl carrier protein + 0.020024 CoA + 0.020024 NAD+ + 0.47573 Glycine + 40.0531 ATP + 0.065512 GTP + 0.30335 L-glutamine + 0.0098522 dTTP + 0.040362 CTP + 0.0098522 dATP + 0.0098522 dCTP + 0.0098522 dGTP + 0.17239 L-aspartate(1-) + 0.31096 L-alanine + 0.095242 L-histidine + 0.40383 L-leucine + 0.21715 L-threonine + 0.066193 L-cysteine + 0.22477 L-argininium(1+) + 0.17239 L-asparagine + 0.020024 calcium(2+) + 0.020024 potassium + 0.020024 sulfate + 0.020024 S-Adenosyl-L-methionine + 0.043607 UTP + 0.020024 Co2+ + 0.020024 Cu2+ + 0.37621 L-lysinium(1+) + 0.020024 Fe2+ + 0.020024 Fe3+ + 0.020024 FAD + 0.25191 L-serine + 0.13191 L-methionine + 0.20477 L-phenylalanine + 0.18715 L-proline + 0.12905 L-tyrosine + 0.3143 L-isoleucine + 0.020024 magnesium + 0.020024 Mn2+ + 0.016391 Undecaprenyl diphosphate + 0.016391 Peptidoglycan polymer (n subunits) + 0.020024 Pyridoxal 5'-phosphate + 0.020024 Riboflavin + 0.016391 minor teichoic acid (acetylgalactosamine glucose phosphate, n=30) + 0.063336 L-tryptophan + 0.35763 L-valine + 0.020024 Zinc + DNA replication + Protein biosynthesis + 0.020024 Chloride + RNA transcription -> 40 H+ + 39.98 phosphate + 0.16341 Diphosphate + 40 ADP + 0.020024 apoprotein + Produced biomass + 0.016391 Peptidoglycan polymer (n-1 subunits) | cytosol | - | - | -